Carotenoid biosynthesis in Burkholderia mallei (strain ATCC 23344)
Subsystem of Path2Models BMID000000141573, a genome-scale metabolic model of Burkholderia mallei (strain ATCC 23344). It holds 4 reactions and 3 genes.
The model assigns no subsystems; reactions are grouped by the KEGG pathway of their KEGG reaction, so a group may be only a fragment of its pathway. Arrows are two-way because the pipeline did not curate directions.

- 2 Geranylgeranyl diphosphate ⇌ diphosphate(3-) + (1R,2R,3R)-prephytoene diphosphate in the intracellular. Geranylgeranyl-diphosphate:geranylgeranyl-diphosphate geranylgeranyltransferase (EC 2.5.1.32, 2.5.1.99), encoded by BMA1482 or BMAA2102.
- diphosphate(3-) + 15-cis-phytoene ⇌ (1R,2R,3R)-prephytoene diphosphate in the intracellular. prephytoene diphosphate:geranylgeranyl-diphosphate geranylgeranyltransferase (EC 2.5.1.32), encoded by BMA1482 or BMAA2102.
- diphosphate(3-) + all-trans-phytoene ⇌ (1R,2R,3R)-prephytoene diphosphate in the intracellular. prephytoene diphosphate:geranylgeranyl-diphosphate geranylgeranyltransferase (EC 2.5.1.32, 2.5.1.99), encoded by BMA1482 or BMAA2102.
- 2 Farnesyl diphosphate ⇌ diphosphate(3-) + presqualene diphosphate in the intracellular. farnesyl-diphosphate:farnesyl-diphosphate farnesyltransferase (EC 2.5.1.-, 2.5.1.103, 2.5.1.21, 2.5.1.96), encoded by BMAA1840.

Genes: BMA1482, BMAA2102, BMAA1840